One subsystem of ecModel (SysBioChalmers/EnzymeConstrained_humanModels), a genome-scale metabolic model of Homo sapiens: 40 reactions and 23 genes.

- 5-hydroxy-L-tryptophan [cytosol] + H+ [cytosol] + 0.00041459 prot_P20711 [extracellular] => CO2 [cytosol] + serotonin [cytosol]. (No1), encoded by DDC.
- H2O + O2 + serotonin => pmet_HMR_4558 in the cytosol. (arm), encoded by MAOB or MAOA.
- 1.4934e-05 prot_P27338 [extracellular] + pmet_HMR_4558 [cytosol] => 5-hydroxyindoleacetaldehyde [cytosol] + H+ [cytosol] + H2O2 [cytosol] + NH3 [cytosol]. (No1), encoded by MAOB.
- 5-hydroxyindoleacetaldehyde + H2O + NAD+ => pmet_HMR_4559 in the cytosol. (arm), encoded by ALDH3A2 or ALDH2 or ALDH1B1 or ALDH9A1 or ALDH7A1.
- 7.9365e-05 prot_P51648 [extracellular] + pmet_HMR_4559 [cytosol] => 5-hydroxyindoleacetate [cytosol] + 2 H+ [cytosol] + NADH [cytosol]. (No1), encoded by ALDH3A2.
- 7.9365e-05 prot_P05091 [extracellular] + pmet_HMR_4559 [cytosol] => 5-hydroxyindoleacetate [cytosol] + 2 H+ [cytosol] + NADH [cytosol]. (No2), encoded by ALDH2.
- 7.9365e-05 prot_P30837 [extracellular] + pmet_HMR_4559 [cytosol] => 5-hydroxyindoleacetate [cytosol] + 2 H+ [cytosol] + NADH [cytosol]. (No3), encoded by ALDH1B1.
- 7.9365e-05 prot_P49189 [extracellular] + pmet_HMR_4559 [cytosol] => 5-hydroxyindoleacetate [cytosol] + 2 H+ [cytosol] + NADH [cytosol]. (No4), encoded by ALDH9A1.
- 7.9365e-05 prot_P49419 [extracellular] + pmet_HMR_4559 [cytosol] => 5-hydroxyindoleacetate [cytosol] + 2 H+ [cytosol] + NADH [cytosol]. (No5), encoded by ALDH7A1.
- 5-hydroxyindoleacetaldehyde [cytosol] + H2O [cytosol] + O2 [cytosol] + 9.2593e-06 prot_Q06278 [extracellular] => 5-hydroxyindoleacetate [cytosol] + H+ [cytosol] + H2O2 [cytosol]. (No1), encoded by AOX1.
- 5-hydroxyindoleacetaldehyde + H+ + NADPH => pmet_HMR_4561 in the cytosol. (arm), encoded by ADHFE1 or ADH6 or ADH1A or ADH7 or ADH1B or ADH5 or ADH4 or ADH1C.
- 0.0064977 prot_Q8IWW8 [extracellular] + pmet_HMR_4561 [cytosol] => 5-hydroxytryptophol [cytosol] + NADP+ [cytosol]. (No1), encoded by ADHFE1.
- 5-hydroxytryptophol + SAM => pmet_HMR_4563 in the cytosol. (arm), encoded by COMT or LRRC51 or TOMT.
- 0.00028058 prot_P21964 [extracellular] + pmet_HMR_4563 [cytosol] => 5-methoxytryptophol [cytosol] + H+ [cytosol] + SAH [cytosol]. (No1), encoded by COMT.
- 0.00028058 prot_Q8WZ04 [extracellular] + pmet_HMR_4563 [cytosol] => 5-methoxytryptophol [cytosol] + H+ [cytosol] + SAH [cytosol]. (No2), encoded by LRRC51.
- 5-hydroxytryptophol + NADP+ => pmet_HMR_4561_REV in the cytosol. (reversible) (arm), encoded by ADHFE1 or ADH6 or ADH1A or ADH7 or ADH1B or ADH5 or ADH4 or ADH1C.
- 0.0064977 prot_Q8IWW8 [extracellular] + pmet_HMR_4561_REV [cytosol] => 5-hydroxyindoleacetaldehyde [cytosol] + H+ [cytosol] + NADPH [cytosol]. (reversible) (No1), encoded by ADHFE1.
- 9.812e-07 prot_P28332 [extracellular] + pmet_HMR_4561_REV [cytosol] => 5-hydroxyindoleacetaldehyde [cytosol] + H+ [cytosol] + NADPH [cytosol]. (reversible) (No2), encoded by ADH6.
- 9.812e-07 prot_P07327 [extracellular] + pmet_HMR_4561_REV [cytosol] => 5-hydroxyindoleacetaldehyde [cytosol] + H+ [cytosol] + NADPH [cytosol]. (reversible) (No3), encoded by ADH1A.
- 9.812e-07 prot_P40394 [extracellular] + pmet_HMR_4561_REV [cytosol] => 5-hydroxyindoleacetaldehyde [cytosol] + H+ [cytosol] + NADPH [cytosol]. (reversible) (No4), encoded by ADH7.
- 9.812e-07 prot_P00325 [extracellular] + pmet_HMR_4561_REV [cytosol] => 5-hydroxyindoleacetaldehyde [cytosol] + H+ [cytosol] + NADPH [cytosol]. (reversible) (No5), encoded by ADH1B.
- 9.812e-07 prot_P11766 [extracellular] + pmet_HMR_4561_REV [cytosol] => 5-hydroxyindoleacetaldehyde [cytosol] + H+ [cytosol] + NADPH [cytosol]. (reversible) (No6), encoded by ADH5.
- 9.812e-07 prot_P08319 [extracellular] + pmet_HMR_4561_REV [cytosol] => 5-hydroxyindoleacetaldehyde [cytosol] + H+ [cytosol] + NADPH [cytosol]. (reversible) (No7), encoded by ADH4.
- 9.812e-07 prot_P00326 [extracellular] + pmet_HMR_4561_REV [cytosol] => 5-hydroxyindoleacetaldehyde [cytosol] + H+ [cytosol] + NADPH [cytosol]. (reversible) (No8), encoded by ADH1C.
- 5.7774e-08 prot_P28332 [extracellular] + pmet_HMR_4561 [cytosol] => 5-hydroxytryptophol [cytosol] + NADP+ [cytosol]. (No2), encoded by ADH6.
- 5.7774e-08 prot_P07327 [extracellular] + pmet_HMR_4561 [cytosol] => 5-hydroxytryptophol [cytosol] + NADP+ [cytosol]. (No3), encoded by ADH1A.
- 5.7774e-08 prot_P40394 [extracellular] + pmet_HMR_4561 [cytosol] => 5-hydroxytryptophol [cytosol] + NADP+ [cytosol]. (No4), encoded by ADH7.
- 5.7774e-08 prot_P00325 [extracellular] + pmet_HMR_4561 [cytosol] => 5-hydroxytryptophol [cytosol] + NADP+ [cytosol]. (No5), encoded by ADH1B.
- 5.7774e-08 prot_P11766 [extracellular] + pmet_HMR_4561 [cytosol] => 5-hydroxytryptophol [cytosol] + NADP+ [cytosol]. (No6), encoded by ADH5.
- 5.7774e-08 prot_P08319 [extracellular] + pmet_HMR_4561 [cytosol] => 5-hydroxytryptophol [cytosol] + NADP+ [cytosol]. (No7), encoded by ADH4.
- 5.7774e-08 prot_P00326 [extracellular] + pmet_HMR_4561 [cytosol] => 5-hydroxytryptophol [cytosol] + NADP+ [cytosol]. (No8), encoded by ADH1C.
- 1.4934e-05 prot_P21397 [extracellular] + pmet_HMR_4558 [cytosol] => 5-hydroxyindoleacetaldehyde [cytosol] + H+ [cytosol] + H2O2 [cytosol] + NH3 [cytosol]. (No2), encoded by MAOA.
- 6-hydroxymelatonin + H+ => pmet_HMR_4548 in the cytosol. (arm), encoded by CYP1B1 or CYP1A1 or CYP1A2.
- 2.2694e-06 prot_Q16678 [extracellular] + pmet_HMR_4548 [cytosol] => hydroxide [cytosol] + melatonin [cytosol]. (No1), encoded by CYP1B1.
- hydroxide + melatonin => pmet_HMR_4548_REV in the cytosol. (reversible) (arm), encoded by CYP1B1 or CYP1A1 or CYP1A2.
- 2.2694e-06 prot_Q16678 [extracellular] + pmet_HMR_4548_REV [cytosol] => 6-hydroxymelatonin [cytosol] + H+ [cytosol]. (reversible) (No1), encoded by CYP1B1.
- 2.2694e-06 prot_P04798 [extracellular] + pmet_HMR_4548_REV [cytosol] => 6-hydroxymelatonin [cytosol] + H+ [cytosol]. (reversible) (No2), encoded by CYP1A1.
- 2.2694e-06 prot_P05177 [extracellular] + pmet_HMR_4548_REV [cytosol] => 6-hydroxymelatonin [cytosol] + H+ [cytosol]. (reversible) (No3), encoded by CYP1A2.
- 2.2694e-06 prot_P04798 [extracellular] + pmet_HMR_4548 [cytosol] => hydroxide [cytosol] + melatonin [cytosol]. (No2), encoded by CYP1A1.
- 2.2694e-06 prot_P05177 [extracellular] + pmet_HMR_4548 [cytosol] => hydroxide [cytosol] + melatonin [cytosol]. (No3), encoded by CYP1A2.

Genes: DDC, CYP1B1, CYP1A1, CYP1A2, MAOB, MAOA, ALDH3A2, ALDH2, ALDH1B1, ALDH9A1, ALDH7A1, AOX1, ADHFE1, ADH6, ADH1A, ADH7, ADH1B, ADH5, ADH4, ADH1C, COMT, LRRC51, TOMT

Subsystem: Serotonin and melatonin biosynthesis